Propanoate metabolism in an organism or community that the file does not name
Subsystem of HOT1A3_DRAM_gapfill_model_SEED_model (wosnat/HOT1A3-model), a genome-scale metabolic model of an organism or community that the file does not name. It holds 10 reactions and 11 genes.
The model file names no subsystems; reactions are grouped by the subsystem or pathway that their identifiers have in BiGG, VMH, KEGG or MetaCyc, so a group may be only a fragment of its pathway.

reaction | equation | compartment | EC | gene rule | PMID
rxn00985_c0: ATP propanoate phosphotransferase | ATP + Propionate <-> ADP + Propionyl phosphate | cytosol_0 | 2.7.2.1, 2.7.2.15 | ACZ81_RS07130 | -
rxn00670_c0: propanoyl CoA phosphate propanoyltransferase | Phosphate + Propionyl-CoA <-> CoA + Propionyl phosphate | cytosol_0 | 2.3.1.-, 2.3.1.222, 2.3.1.8 | ACZ81_RS07135 | -
rxn00738_c0: 1 aminocyclopropane 1 carboxylate aminohydrolase isomerizing | H2O + 1-Aminocyclopropane-1-carboxylate <-> NH3 + 2-Oxobutyrate | cytosol_0 | 3.5.99.7, 4.1.99.4- | ACZ81_RS15155 | -
rxn00289_c0: 2S 3R 3 hydroxybutane 1 2 3 tricarboxylate pyruvate lyase succinate forming | Methylisocitrate <-> Pyruvate + Succinate | cytosol_0 | 4.1.3.30 | ACZ81_RS15290 | -
rxn00748_c0: glycerone phosphate phosphate lyase methylglyoxal forming | Glycerone-phosphate -> Phosphate + 2-Oxopropanal | cytosol_0 | 4.2.3.3 | ACZ81_RS02065 | -
rxn01832_c0: aldose reductase (methylglyoxal) | NADPH + H+ + 2-Oxopropanal <-> NADP + Acetol | cytosol_0 | 1.1.1.- | ACZ81_RS11975 | -
rxn00986_c0: ATP propanoate adenylyltransferase | ATP + Propionate -> PPi + Propionyladenylate | cytosol_0 | 6.2.1.1, 6.2.1.17 | ACZ81_RS16850 or ACZ81_RS07070 | -
rxn00675_c0: Propionyladenylate CoA propionyltransferase | CoA + Propionyladenylate -> AMP + H+ + Propionyl-CoA | cytosol_0 | 6.2.1.1, 6.2.1.17 | ACZ81_RS07070 or ACZ81_RS16850 | -
rxn00679_c0: propanoyl CoA oxaloacetate C propanoyltransferase thioester hydrolysing 1 carboxyethyl forming | H2O + Oxaloacetate + Propionyl-CoA -> CoA + H+ + 2-Methylcitrate | cytosol_0 | 2.3.3.5, 4.1.3.31 | ACZ81_RS15295 | -
rxn03061_c0: (2S,3R)-3-Hydroxybutane-1,2,3-tricarboxylate hydro-lyase | Methylisocitrate <-> H2O + cis-2-Methylaconitate | cytosol_0 | 4.2.1.99 | ACZ81_RS03455 or ACZ81_RS03425 | -

Genes: ACZ81_RS07135, ACZ81_RS07130, ACZ81_RS15155, ACZ81_RS15295, ACZ81_RS15290, ACZ81_RS02065, ACZ81_RS16850, ACZ81_RS07070, ACZ81_RS03455, ACZ81_RS03425, ACZ81_RS11975